Cardiolipin Biosynthesis CL(18:4(6Z,9Z,12Z,15Z)/18:2(9Z,12Z)/20:4(5Z,8Z,11Z,14Z)/22:5(4Z,7Z,10Z,13Z,16Z)) (SMP0219963)

Organism: Homo sapiens
Category: Metabolic

Description
Cardiolipin (CL) is an important component of the inner mitochondrial membrane where it constitutes about 20% of the total lipid composition. It is essential for the optimal function of numerous enzymes that are involved in mitochondrial energy metabolism (Wikipedia). Cardiolipin biosynthesis occurs mainly in the mitochondria, but there also exists an alternative synthesis route for CDP-diacylglycerol that takes place in the endoplasmic reticulum. This second route may supplement this pathway. All membrane-localized enzymes are coloured dark green in the image. First, dihydroxyacetone phosphate (or glycerone phosphate) from glycolysis is used by the cytosolic enzyme glycerol-3-phosphate dehydrogenase [NAD(+)] to synthesize sn-glycerol 3-phosphate. Second, the mitochondrial outer membrane enzyme glycerol-3-phosphate acyltransferase esterifies an acyl-group to the sn-1 position of sn-glycerol 3-phosphate to form 1-acyl-sn-glycerol 3-phosphate (lysophosphatidic acid or LPA). Third, the enzyme 1-acyl-sn-glycerol-3-phosphate acyltransferase converts LPA into phosphatidic acid (PA or 1,2-diacyl-sn-glycerol 3-phosphate) by esterifying an acyl-group to the sn-2 position of the glycerol backbone. PA is then transferred to the inner mitochondrial membrane to continue cardiolipin synthesis. Fourth, magnesium-dependent phosphatidate cytidylyltransferase catalyzes the conversion of PA into CDP-diacylglycerol. Fifth, CDP-diacylglycerol--glycerol-3-phosphate 3-phosphatidyltransferase synthesizes phosphatidylglycerophosphate (PGP). Sixth, phosphatidylglycerophosphatase and protein-tyrosine phosphatase dephosphorylates PGP to form phosphatidylglycerol (PG). Last, cardiolipin synthase catalyzes the synthesis of cardiolipin by transferring a phosphatidyl group from a second CDP-diacylglycerol to PG. It requires a divalent metal cation cofactor.

Reactions among these elements
1. Dihydroxyacetone phosphate + NADH => Glycerol 3-phosphate + NAD; enzyme: Glycerol-3-phosphate dehydrogenase [NAD(+)], cytoplasmic (GPD1)
2. Stearidonoyl-CoA + Glycerol 3-phosphate => Coenzyme A + LysoPA(18:4(6Z,9Z,12Z,15Z)/0:0); enzyme: Glycerol-3-phosphate acyltransferase (GPAM)

Proteins
Glycerol-3-phosphate dehydrogenase [NAD(+)], cytoplasmic (GPD1, P21695); 1-Acyl-sn-glycerol-3-phosphate acyltransferase epsilon (AGPAT5, Q9NUQ2); Phosphatidate cytidylyltransferase 2 (CDS2, O95674); CDP-diacylglycerol--glycerol-3-phosphate 3-phosphatidyltransferase, mitochondrial (PGS1, Q32NB8); Phosphatidylglycerophosphatase and protein-tyrosine phosphatase 1 (PTPMT1, Q8WUK0); Cardiolipin synthase (CRLS1, Q9UJA2); Glycerol-3-phosphate acyltransferase

Genes in the diagram
GPAM

Metabolites
CDP-DG(20:4(5Z,8Z,11Z,14Z)/22:5(4Z,7Z,10Z,13Z,16Z)); Coenzyme A; Cytidine monophosphate; Cytidine triphosphate; Dihydroxyacetone phosphate; Glycerol 3-phosphate; Hydrogen Ion; Linoleoyl-CoA; LysoPA(18:4(6Z,9Z,12Z,15Z)/0:0); NAD; NADH; PA(18:4(6Z,9Z,12Z,15Z)/18:2(9Z,12Z)); PG(16:0/16:0); Phosphate; Pyrophosphate; Stearidonoyl-CoA; Water

References
PMID 16678169, PMID 21173190, PMID 22409430, PMID 16460752, PMID 24549054, PMID 7772607, PMID 14702039, PMID 17974005